Drug metabolism - cytochrome P450 in Lactiplantibacillus plantarum
Subsystem of Lactobacillus plantarum strain P22 (Tjmoutinho/Lactobacillus), a genome-scale metabolic model of Lactiplantibacillus plantarum. It holds 3 reactions and 5 genes.
The model file names no subsystems; reactions are grouped by the subsystem or pathway that their identifiers have in BiGG, VMH, KEGG or MetaCyc, so a group may be only a fragment of its pathway.

- NAD + 4-Hydroxy-5-phenyltetrahydro-1,3-oxazin-2-one <=> NADH + H+ + 5-Phenyl-1,3-oxazinane-2,4-dione in the cytosol. 4-hydroxy-5-phenyltetrahydro-1,3-oxazin-2-one:NAD+ oxidoreductase (EC 1.1.1.1), encoded by 1590_._325_._peg_._1182 or 1590_._325_._peg_._1796 or 1590_._325_._peg_._1994 or 1590_._325_._peg_._2505 or 1590_._325_._peg_._316.
- NADH + H+ + Aldophosphamide <=> NAD + Alcophosphamide in the cytosol. alcophosphamide:NAD+ oxidoreductase (EC 1.1.1.1), encoded by 1590_._325_._peg_._1182 or 1590_._325_._peg_._1796 or 1590_._325_._peg_._1994 or 1590_._325_._peg_._2505 or 1590_._325_._peg_._316.
- NAD + 2-Phenyl-1,3-propanediol monocarbamate <=> NADH + H+ + 3-Carbamoyl-2-phenylpropionaldehyde in the cytosol. 2-phenyl-1,3-propanediol monocarbamate:NAD+ oxidoreductase (EC 1.1.1.1), encoded by 1590_._325_._peg_._1182 or 1590_._325_._peg_._1796 or 1590_._325_._peg_._1994 or 1590_._325_._peg_._2505 or 1590_._325_._peg_._316.